Streptomycin biosynthesis in Collimonas pratensis
Subsystem of KBase model GCF_001584185.1, a genome-scale metabolic model of Collimonas pratensis. It holds 7 reactions and 7 genes.
The model file names no subsystems; reactions are grouped by the subsystem or pathway that their identifiers have in BiGG, VMH, KEGG or MetaCyc, so a group may be only a fragment of its pathway.

1. dTTP:alpha-D-glucose-1-phosphate thymidylyltransferase, EC 2.7.7.24
   Glucose-1-phosphate + TTP <=> PPi + dTDPglucose  (cytosol)
   Genes: CPter91_RS04420

2. dTDPglucose 4,6-hydro-lyase, EC 4.2.1.46
   dTDPglucose => H2O + dTDP-4-oxo-6-deoxy-D-glucose  (cytosol)
   Genes: CPter91_RS04415

3. dTDP-4-dehydro-6-deoxy-D-glucose 3,5-epimerase, EC 5.1.3.13
   dTDP-4-oxo-6-deoxy-D-glucose <=> dTDP-4-oxo-L-rhamnose  (cytosol)
   Genes: CPter91_RS04425

4. dTDP-6-deoxy-L-mannose:NADP+ 4-oxidoreductase, EC 1.1.1.133
   NADP + dTDP-rhamnose <=> NADPH + H+ + dTDP-4-oxo-L-rhamnose  (cytosol)
   Genes: CPter91_RS04430

5. 1D-myo-Inositol 3-phosphate phosphohydrolase, EC 3.1.3.25
   H2O + Inositol 3-phosphate => Phosphate + L-Inositol  (cytosol)
   Genes: CPter91_RS14915

6. myo-Inositol:NAD+ 2-oxidoreductase, EC 1.1.1.18
   NAD + L-Inositol <=> NADH + H+ + 2-Inosose  (cytosol)
   Genes: CPter91_RS11555

7. ATP:D-glucose 6-phosphotransferase, EC 2.7.1.1, 2.7.1.2
   ATP + D-Glucose <=> ADP + H+ + D-glucose-6-phosphate  (cytosol)
   Genes: CPter91_RS16295